Cardiolipin Biosynthesis CL(i-14:0/16:0/18:2(9Z,11Z)/20:0) (PW237443)

Organism: Homo sapiens
Category: Metabolic

Description
Cardiolipin (CL) is an important component of the inner mitochondrial membrane where it constitutes about 20% of the total lipid composition. It is essential for the optimal function of numerous enzymes that are involved in mitochondrial energy metabolism (Wikipedia). Cardiolipin biosynthesis occurs mainly in the mitochondria, but there also exists an alternative synthesis route for CDP-diacylglycerol that takes place in the endoplasmic reticulum. This second route may supplement this pathway. All membrane-localized enzymes are coloured dark green in the image. First, dihydroxyacetone phosphate (or glycerone phosphate) from glycolysis is used by the cytosolic enzyme glycerol-3-phosphate dehydrogenase [NAD(+)] to synthesize sn-glycerol 3-phosphate. Second, the mitochondrial outer membrane enzyme glycerol-3-phosphate acyltransferase esterifies an acyl-group to the sn-1 position of sn-glycerol 3-phosphate to form 1-acyl-sn-glycerol 3-phosphate (lysophosphatidic acid or LPA). Third, the enzyme 1-acyl-sn-glycerol-3-phosphate acyltransferase converts LPA into phosphatidic acid (PA or 1,2-diacyl-sn-glycerol 3-phosphate) by esterifying an acyl-group to the sn-2 position of the glycerol backbone. PA is then transferred to the inner mitochondrial membrane to continue cardiolipin synthesis. Fourth, magnesium-dependent phosphatidate cytidylyltransferase catalyzes the conversion of PA into CDP-diacylglycerol. Fifth, CDP-diacylglycerol--glycerol-3-phosphate 3-phosphatidyltransferase synthesizes phosphatidylglycerophosphate (PGP). Sixth, phosphatidylglycerophosphatase and protein-tyrosine phosphatase dephosphorylates PGP to form phosphatidylglycerol (PG). Last, cardiolipin synthase catalyzes the synthesis of cardiolipin by transferring a phosphatidyl group from a second CDP-diacylglycerol to PG. It requires a divalent metal cation cofactor.

Reactions among these elements
1. Dihydroxyacetone phosphate + NADH => Glycerol 3-phosphate + NAD; catalysed by Glycerol-3-phosphate dehydrogenase [NAD(+)], cytoplasmic (GPD1)
2. Isotetradecanoyl-CoA + Glycerol 3-phosphate => Coenzyme A + LysoPA(i-14:0/0:0); catalysed by Glycerol-3-phosphate acyltransferase (GPAM)

Proteins
Glycerol-3-phosphate dehydrogenase [NAD(+)], cytoplasmic (GPD1, P21695); 1-Acyl-sn-glycerol-3-phosphate acyltransferase epsilon (AGPAT5, Q9NUQ2); Phosphatidate cytidylyltransferase 2 (CDS2, O95674); CDP-diacylglycerol--glycerol-3-phosphate 3-phosphatidyltransferase, mitochondrial (PGS1, Q32NB8); Phosphatidylglycerophosphatase and protein-tyrosine phosphatase 1 (PTPMT1, Q8WUK0); Cardiolipin synthase (CRLS1, Q9UJA2); Glycerol-3-phosphate acyltransferase

Genes in the diagram
GPAM

Metabolites
Coenzyme A; Cytidine monophosphate; Cytidine triphosphate; Dihydroxyacetone phosphate; Glycerol 3-phosphate; Hydrogen Ion; Isotetradecanoyl-CoA; LysoPA(i-14:0/0:0); NAD; NADH; PG(16:0/16:0); Phosphate; Pyrophosphate; Water

References
PMID 16678169, PMID 21173190, PMID 22409430, PMID 16460752